One subsystem of Burkholderia_SEED_model (YongNie-PKU/GSMM-models), a genome-scale metabolic model of an organism or community that the file does not name: 7 reactions and 6 genes.
The model file names no subsystems; reactions are grouped by the subsystem or pathway that their identifiers have in BiGG, VMH, KEGG or MetaCyc, so a group may be only a fragment of its pathway.

reaction | equation | compartment | EC | gene rule | PMID
ATP:4-amino-5-hydroxymethyl-2-methylpyrimidine 5-phosphotransferase | ATP + Toxopyrimidine ⇌ ADP + H+ + 4-Amino-5-phosphomethyl-2-methylpyrimidine | cytosol_0 | 2.7.1.49 | ABE31297.1 or ABE29184.1 | -
ATP:4-amino-2-methyl-5-phosphomethylpyrimidine phosphotransferase | ATP + H+ + 4-Amino-5-phosphomethyl-2-methylpyrimidine ⇌ ADP + 4-Amino-2-methyl-5-diphosphomethylpyrimidine | cytosol_0 | 2.7.4.7 | ABE29184.1 or ABE31297.1 | -
2 methyl 4 amino 5 hydroxymethylpyrimidine diphosphate 4 methyl 5 2 phosphoethyl thiazole 2 methyl 4 aminopyridine 5 methenyltransferase | 4-Methyl-5--2-phosphoethyl-thiazole + 4-Amino-2-methyl-5-diphosphomethylpyrimidine ⇌ PPi + Thiamine phosphate | cytosol_0 | 2.5.1.3 | ABE32547.1 | -
ATP:thiamin-phosphate phosphotransferase | ATP + H+ + Thiamine phosphate ⇌ ADP + TPP | cytosol_0 | 2.7.4.16 | ABE32377.1 | -
glycine oxidase | Glycine → 3 H+ + Iminoglycine | cytosol_0 | 1.4.3.19 | ABE32550.1 | -
1-Deoxy-D-xylulose-5-phosphate pyruvate-lyase (carboxylating) | Pyruvate + H+ + Glyceraldehyde3-phosphate → CO2 + 1-deoxy-D-xylulose5-phosphate | cytosol_0 | 2.2.1.7 | ABE33168.1 | -
ATP thiamine diphosphotransferase | Thiamin + ATP → TPP + H+ + AMP | cytosol_0 | 2.7.6.2 | unknown gene | -

Subsystem: Thiamine metabolism